# Cardiolipin Biosynthesis CL(a-13:0/a-17:0/i-19:0/i-16:0) (SMP0044531, PW045435)

Organism: Homo sapiens
Category: Disease

## Summary
Cardiolipin (CL) is an important component of the inner mitochondrial membrane where it constitutes about 20% of the total lipid composition. It is essential for the optimal function of numerous enzymes that are involved in mitochondrial energy metabolism. (Wikipedia) Cardiolipin biosynthesis occurs mainly in the mitochondria, but there also exists an alternative synthesis route for CDP-diacylglycerol that takes place in the endoplasmic reticulum. This second route may supplement this pathway. All membrane-localized enzymes are coloured dark green in the image. First, dihydroxyacetone phosphate (or glycerone phosphate) from glycolysis is used by the cytosolic enzyme glycerol-3-phosphate dehydrogenase [NAD(+)] to synthesize sn-glycerol 3-phosphate. Second, the mitochondrial outer membrane enzyme glycerol-3-phosphate acyltransferase esterifies an acyl-group to the sn-1 position of sn-glycerol 3-phosphate to form 1-acyl-sn-glycerol 3-phosphate (lysophosphatidic acid or LPA). Third, the enzyme 1-acyl-sn-glycerol-3-phosphate acyltransferase converts LPA into phosphatidic acid (PA or 1,2-diacyl-sn-glycerol 3-phosphate) by esterifying an acyl-group to the sn-2 position of the glycerol backbone. PA is then transferred to the inner mitochondrial membrane to continue cardiolipin synthesis. Fourth, magnesium-dependent phosphatidate cytidylyltransferase catalyzes the conversion of PA into CDP-diacylglycerol. Fifth, CDP-diacylglycerol--glycerol-3-phosphate 3-phosphatidyltransferase synthesizes phosphatidylglycerophosphate (PGP). Sixth, phosphatidylglycerophosphatase and protein-tyrosine phosphatase dephosphorylates PGP to form phosphatidylglycerol (PG). Last, cardiolipin synthase catalyzes the synthesis of cardiolipin by transferring a phosphatidyl group from a second CDP-diacylglycerol to PG. It requires a divalent metal cation cofactor. Newly synthesized cardiolipins undergo remodeling, a process carried out by the enzyme tafazzin. A mutated tafazzin gene disrupts this post-synthetic remodeling and causes Barth syndrome (BTHS), an X-linked human disease (PMID: 16973164). BTHS patients seem to lack acyl specificity and consequently, many potential cardiolipin species can exist (PMID: 16226238).

## Proteins
Phosphatidate cytidylyltransferase 2 (CDS2, O95674); Cardiolipin synthase (CRLS1, Q9UJA2); CDP-diacylglycerol--glycerol-3-phosphate 3-phosphatidyltransferase, mitochondrial (PGS1, Q32NB8); Glycerol-3-phosphate acyltransferase 1, mitochondrial (GPAM, Q9HCL2); Glycerol-3-phosphate dehydrogenase [NAD(+)], cytoplasmic (GPD1, P21695); Phosphatidylglycerophosphatase and protein-tyrosine phosphatase 1 (PTPMT1, Q8WUK0); 1-acyl-sn-glycerol-3-phosphate acyltransferase epsilon (AGPAT5, Q9NUQ2)

## Metabolites
Anteisoheptadecanoyl-CoA; Anteisotridecanoyl-CoA; CDP-DG(a-13:0/a-17:0); CDP-DG(i-19:0/i-16:0); CL(a-13:0/a-17:0/i-19:0/i-16:0); Coenzyme A; Cytidine monophosphate; Cytidine triphosphate; Dihydroxyacetone phosphate; Glycerol 3-phosphate; Hydrogen Ion; LPA(a-13:0/0:0); NAD; NADH; PA(a-13:0/a-17:0); PG(a-13:0/a-17:0); PGP(a-13:0/a-17:0); Phosphate; Pyrophosphate; Water

## Steps
1. NADH + Dihydroxyacetone phosphate + Hydrogen Ion => NAD + Glycerol 3-phosphate; catalysed by Glycerol-3-phosphate dehydrogenase [NAD(+)], cytoplasmic (GPD1)
2. Anteisotridecanoyl-CoA + Glycerol 3-phosphate => Coenzyme A + LPA(a-13:0/0:0); catalysed by Glycerol-3-phosphate acyltransferase 1, mitochondrial (GPAM)
3. Anteisoheptadecanoyl-CoA + LPA(a-13:0/0:0) => Coenzyme A + PA(a-13:0/a-17:0); catalysed by 1-acyl-sn-glycerol-3-phosphate acyltransferase epsilon (AGPAT5)
4. Cytidine triphosphate + PA(a-13:0/a-17:0) => CDP-DG(a-13:0/a-17:0) + Pyrophosphate; catalysed by Phosphatidate cytidylyltransferase 2 (CDS2); EC 2.7.7.41
5. CDP-DG(a-13:0/a-17:0) + Glycerol 3-phosphate => Cytidine monophosphate + PGP(a-13:0/a-17:0); catalysed by CDP-diacylglycerol--glycerol-3-phosphate 3-phosphatidyltransferase, mitochondrial (PGS1); EC 2.7.8.5
6. Water + PGP(a-13:0/a-17:0) => PG(a-13:0/a-17:0) + Phosphate; catalysed by Phosphatidylglycerophosphatase and protein-tyrosine phosphatase 1 (PTPMT1)
7. PG(a-13:0/a-17:0) + CDP-DG(i-19:0/i-16:0) => Cytidine monophosphate + CL(a-13:0/a-17:0/i-19:0/i-16:0); catalysed by Cardiolipin synthase (CRLS1)

## Linked pathways
Glycolysis via Dihydroxyacetone phosphate

## References
PMID 16678169, PMID 21173190, PMID 22409430, PMID 18238778, PMID 16460752, PMID 24549054, PMID 7772607, PMID 14702039, PMID 17974005